Phosphatidylcholine Biosynthesis PC(18:0/22:4(7Z,10Z,13Z,16Z)) (SMP0080583, PW081599)

Organism: Bos taurus
Category: Metabolite Pathway / Metabolic
Propagated by homology from SMP0014384

Summary:
Phosphatidylcholines (PC) are a class of phospholipids that incorporate a phosphocholine headgroup into a diacylglycerol backbone. They are the most abundant phospholipid in eukaryotic cell membranes and has both structural and signalling roles. In eukaryotes, there exist two phosphatidylcholine biosynthesis pathways: the Kennedy pathway and the methylation pathway. The Kennedy pathway begins with the direct phosphorylation of free choline into phosphocholine followed by conversion into CDP-choline and subsequently phosphatidylcholine. It is the major synthesis route in animals. The methylation pathway involves the 3 successive methylations of phosphatidylethanolamine to form phosphatidylcholine. The first reaction of the Kennedy pathway involves the cytosol-localized enzyme choline/ethanolamine kinase catalyzing the conversion of choline into phosphocholine. Second, choline-phosphate cytidylyltransferase, localized to the endoplasmic reticulum membrane, catalyzes the conversion of phosphocholine to CDP-choline. Last, choline/ethanolaminephosphotransferase catalyzes phosphatidylcholine biosynthesis from CDP-choline. It requires either magnesium or manganese ions as cofactors. A parallel Kennedy pathway forms phosphatidylethanolamine from ethanolamine - the only difference being a different enzyme, ethanolamine-phosphate cytidylyltransferase, catalyzing the second step. Phosphatidylethanolamine is also synthesized from phosphatidylserine in the mitochondrial membrane by phosphatidylserine decarboxylase. Phosphatidylethanolamine funnels into the methylation pathway in which phosphatidylethanolamine N-methyltransferase (PEMT) then catalyzes three sequential N-methylation steps to convert phosphatidylethanolamine to phosphatidylcholine. PEMT uses S-adenosyl-L-methionine as a methyl donor.

Proteins:
Phosphatidylethanolamine N-methyltransferase (PEMT, Q7YRH6); Phosphatidylserine decarboxylase proenzyme, mitochondrial (PISD, Q58DH2); Ethanolamine-phosphate cytidylyltransferase (PCYT2, Q5EA75); Choline kinase alpha (CHKA, F1MI39); Ethanolaminephosphotransferase 1 (SELENOI, Q17QM4)

Metabolites:
Adenosine diphosphate; Adenosine triphosphate; CDP-Choline; CDP-Ethanolamine; Carbon dioxide; Choline; Cytidine monophosphate; Cytidine triphosphate; DG(18:0/22:4(7Z,10Z,13Z,16Z)/0:0); Ethanolamine; Hydrogen Ion; O-Phosphoethanolamine; PC(18:0/22:4(7Z,10Z,13Z,16Z)); PE(18:0/22:4(7Z,10Z,13Z,16Z)); PE-NMe(18:0/22:4(7Z,10Z,13Z,16Z)); PE-NMe2(18:0/22:4(7Z,10Z,13Z,16Z)); PS(18:0/22:4(7Z,10Z,13Z,16Z)); Phosphorylcholine; Pyrophosphate; S-Adenosylhomocysteine; S-Adenosylmethionine

Reactions:
1. Ethanolamine + Adenosine triphosphate => Adenosine diphosphate + Hydrogen Ion + O-Phosphoethanolamine; catalysed by Choline kinase alpha (CHKA); EC 2.7.1.82
2. Cytidine triphosphate + O-Phosphoethanolamine => CDP-Ethanolamine + Pyrophosphate; catalysed by Ethanolamine-phosphate cytidylyltransferase (PCYT2); EC 2.7.7.14
3. CDP-Ethanolamine + DG(18:0/22:4(7Z,10Z,13Z,16Z)/0:0) => Cytidine monophosphate + PE(18:0/22:4(7Z,10Z,13Z,16Z)); catalysed by Ethanolaminephosphotransferase 1 (SELENOI)
4. Transport: PE(18:0/22:4(7Z,10Z,13Z,16Z)) [Endoplasmic Reticulum Membrane] => PE(18:0/22:4(7Z,10Z,13Z,16Z)) [Mitochondrial membrane]
5. Transport: PE(18:0/22:4(7Z,10Z,13Z,16Z)) [Mitochondrial Inner Membrane] => PE(18:0/22:4(7Z,10Z,13Z,16Z)) [Mitochondrial membrane]
6. PE(18:0/22:4(7Z,10Z,13Z,16Z)) + S-Adenosylmethionine => S-Adenosylhomocysteine + PE-NMe(18:0/22:4(7Z,10Z,13Z,16Z)); catalysed by Phosphatidylethanolamine N-methyltransferase (PEMT)
7. PE-NMe(18:0/22:4(7Z,10Z,13Z,16Z)) + S-Adenosylmethionine => S-Adenosylhomocysteine + PE-NMe2(18:0/22:4(7Z,10Z,13Z,16Z)); catalysed by Phosphatidylethanolamine N-methyltransferase (PEMT); EC 2.1.1.71
8. PE-NMe2(18:0/22:4(7Z,10Z,13Z,16Z)) + S-Adenosylmethionine => PC(18:0/22:4(7Z,10Z,13Z,16Z)) + S-Adenosylhomocysteine; catalysed by Phosphatidylethanolamine N-methyltransferase (PEMT); EC 2.1.1.71
9. Transport: PC(18:0/22:4(7Z,10Z,13Z,16Z)) [Endoplasmic Reticulum Membrane] => PC(18:0/22:4(7Z,10Z,13Z,16Z)) [Mitochondrial membrane]
10. Choline + Adenosine triphosphate => Adenosine diphosphate + Phosphorylcholine; catalysed by Choline kinase alpha (CHKA)
11. Cytidine triphosphate + Phosphorylcholine => CDP-Choline + Pyrophosphate; catalysed by Ethanolamine-phosphate cytidylyltransferase (PCYT2); EC 2.7.7.15
12. CDP-Choline + DG(18:0/22:4(7Z,10Z,13Z,16Z)/0:0) => Cytidine monophosphate + PC(18:0/22:4(7Z,10Z,13Z,16Z)) + Hydrogen Ion; catalysed by Ethanolaminephosphotransferase 1 (SELENOI)
13. PS(18:0/22:4(7Z,10Z,13Z,16Z)) => PE(18:0/22:4(7Z,10Z,13Z,16Z)) + Carbon dioxide; catalysed by Phosphatidylserine decarboxylase proenzyme, mitochondrial (PISD)

References:
PMID 16305752, PMID 19393038, PMID 6859873